One subsystem of HOT1A3_DRAM_genome_annotated_KO_2023_05_03_10_00_30_nogap_model_SEED_model (wosnat/HOT1A3-model), a genome-scale metabolic model of an organism or community that the file does not name: 4 reactions and 5 genes.
The model file names no subsystems; reactions are grouped by the subsystem or pathway that their identifiers have in BiGG, VMH, KEGG or MetaCyc, so a group may be only a fragment of its pathway.

reaction | equation | compartment | EC | gene rule | PMID
3 Oxopropanoate NAD plus oxidoreductase decarboxylating CoA acetylating | NAD + CoA + 3-Oxopropanoate ⇌ NADH + CO2 + Acetyl-CoA | cytosol_0 | 1.2.1.18, 1.2.1.27 | ACZ81_RS16580 or ACZ81_RS16015 | -
3 Oxopropanoate NADP plus oxidoreductase decarboxylating CoA acetylating | NADP + CoA + 3-Oxopropanoate ⇌ NADPH + CO2 + Acetyl-CoA | cytosol_0 | 1.2.1.18 | ACZ81_RS16015 or ACZ81_RS16580 | -
3-Hydroxypropionyl-CoA hydro-lyase | 3-Hydroxypropanoyl-CoA ⇌ H2O + Acrylyl-CoA | cytosol_0 | 4.2.1.116, 4.2.1.17 | ACZ81_RS06160 or ACZ81_RS02650 | -
Pantoate beta alanine ligase AMP forming | ATP + beta-Alanine + Pantoate → PPi + AMP + 2 H+ + PAN | cytosol_0 | 6.3.2.1 | ACZ81_RS17830 | -

Subsystem: beta-Alanine metabolism